Metabolic pathways - Paenarthrobacter aurescens (part 4 of 7)
KEGG pathway aau01100
Organism: Paenarthrobacter aurescens (Prokaryotes > Bacteria > Actinomycetota > Paenarthrobacter)
Projected from a reference pathway through KEGG orthologs, so not all of it need apply to this organism.

## Fatty acid biosynthesis, initiation (module M00082, partly present)
(1) Acetyl-CoA <=> Malonyl-CoA. ATP + Acetyl-CoA + HCO3- <=> ADP + Orthophosphate + Malonyl-CoA (R00742, EC 6.4.1.2). Catalysed by acetyl-CoA/propionyl-CoA/long-chain acyl-CoA carboxylase, biotin carboxylase, biotin carboxyl carrier protein: AAur_0054, accA (AAur_1410).
(2) Malonyl-CoA <=> Malonyl-[acyl-carrier protein]. Malonyl-CoA + Acyl-carrier protein <=> CoA + Malonyl-[acyl-carrier protein] (R01626, EC 2.3.1.39). Catalysed by [acyl-carrier-protein] S-malonyltransferase: AAur_2330, AAur_2435.
(3) From the substrate of step 1: Acetyl-CoA <=> Acetyl-[acyl-carrier protein]. Reaction R01624. No gene is listed for this step.
(4) Acetyl-[acyl-carrier protein] + Malonyl-[acyl-carrier protein] <=> Acetoacetyl-[acp]. Acetyl-[acyl-carrier protein] + Malonyl-[acyl-carrier protein] <=> Acetoacetyl-[acp] + CO2 + Acyl-carrier protein (R04355, EC 2.3.1.179). Catalysed by 3-oxoacyl-[acyl-carrier-protein] synthase II: AAur_2438.
  Alternative to steps 3-4: Acetyl-CoA + Malonyl-[acyl-carrier protein] <=> Acetoacetyl-[acp]. Acetyl-CoA + Malonyl-[acyl-carrier protein] <=> Acetoacetyl-[acp] + CoA + CO2 (R10707, EC 2.3.1.180). Catalysed by 3-oxoacyl-[acyl-carrier-protein] synthase III: fabH (AAur_2436), AAur_3373.

## Molybdenum cofactor biosynthesis, GTP => molybdenum cofactor (module M00880, partly present)
(1) GTP <=> (8S)-3',8-Cyclo-7,8-dihydroguanosine 5'-triphosphate. GTP + S-Adenosyl-L-methionine + Reduced acceptor <=> (8S)-3',8-Cyclo-7,8-dihydroguanosine 5'-triphosphate + 5'-Deoxyadenosine + L-Methionine + Acceptor (R09394, EC 4.1.99.22). Catalysed by GTP 3',8-cyclase: moaA (AAur_1574).
(2) (8S)-3',8-Cyclo-7,8-dihydroguanosine 5'-triphosphate <=> Precursor Z. (8S)-3',8-Cyclo-7,8-dihydroguanosine 5'-triphosphate + H2O <=> Precursor Z + Diphosphate (R11372, EC 4.6.1.17). Catalysed by cyclic pyranopterin monophosphate synthase: moaC (AAur_1579).
(3) Precursor Z <=> Molybdopterin. Precursor Z + 2 Thiocarboxy-[sulfur-carrier protein] <=> Molybdopterin + 2 Sulfur-carrier protein (R09395, EC 2.8.1.12). Catalysed by molybdopterin synthase catalytic subunit: moaE (AAur_1581).
(4) Molybdopterin <=> Adenylated molybdopterin. Reaction R09726. No gene is listed for this step.
(5) Adenylated molybdopterin <=> Molybdoenzyme molybdenum cofactor. Adenylated molybdopterin + Molybdate <=> Molybdoenzyme molybdenum cofactor + AMP + H2O (R09735, EC 2.10.1.1). Catalysed by molybdopterin molybdotransferase: AAur_0479, AAur_1022, moeA (AAur_1578).

## Adenine ribonucleotide degradation, AMP => Urate (module M00958, partly present)
(1) AMP <=> IMP. Reaction R00181. No gene is listed for this step.
(2) IMP <=> Inosine. IMP + H2O <=> Inosine + Orthophosphate (R01126, EC 3.1.3.5). Catalysed by 5'-nucleotidase: AAur_0843, AAur_pTC10244; 5'-nucleotidase: AAur_0551.
(3) From the substrate of step 1: AMP <=> Adenosine. AMP + H2O <=> Adenosine + Orthophosphate (R00183, EC 3.1.3.5). Catalysed by 5'-nucleotidase: AAur_0843, AAur_pTC10244; 5'-nucleotidase: AAur_0551.
(4) Adenosine <=> Inosine. Adenosine + H2O <=> Inosine + Ammonia (R01560, EC 3.5.4.4). Catalysed by adenosine deaminase: add (AAur_1261); purine-nucleoside/S-methyl-5'-thioadenosine phosphorylase / adenosine deaminase: AAur_1714.
(5) Inosine <=> Hypoxanthine. Inosine + Orthophosphate <=> Hypoxanthine + alpha-D-Ribose 1-phosphate (R01863, EC 2.4.2.1). Catalysed by purine-nucleoside phosphorylase: AAur_1403; purine-nucleoside/S-methyl-5'-thioadenosine phosphorylase / adenosine deaminase: AAur_1714.
(6) Hypoxanthine <=> Xanthine. Reaction R01768 or R01769. No gene is listed for this step.
(7) Xanthine <=> Urate. Reaction R02103 or R02107. No gene is listed for this step.

## Phenylalanine biosynthesis, chorismate => phenylpyruvate => phenylalanine (module M00024, partly present)
(1) Chorismate <=> Prephenate (R01715, EC 5.4.99.5). Catalysed by chorismate mutase: AAur_2705.
(2) Prephenate <=> Phenylpyruvate. Prephenate <=> Phenylpyruvate + H2O + CO2 (R01373, EC 4.2.1.51). Catalysed by prephenate dehydratase: pheA (AAur_0101), AAur_3627.
(3) Phenylpyruvate <=> L-Phenylalanine. L-Phenylalanine + 2-Oxoglutarate <=> Phenylpyruvate + L-Glutamate (R00694, EC 2.6.1.1, 2.6.1.9). Catalysed by aspartate aminotransferase: aspC (AAur_1564), AAur_2969, AAur_3909; histidinol-phosphate aminotransferase: hisC, AAur_3894.

## Tyrosine biosynthesis, chorismate => HPP => tyrosine (module M00025, partly present)
(1) Chorismate <=> Prephenate. Reaction R01715 (AAur_2705), as in step 1 of module M00024.
(2) Prephenate <=> 3-(4-Hydroxyphenyl)pyruvate. Prephenate + NAD+ <=> 3-(4-Hydroxyphenyl)pyruvate + CO2 + NADH + H+ (R01728, EC 1.3.1.12). Catalysed by prephenate dehydrogenase: AAur_1673.
(3) 3-(4-Hydroxyphenyl)pyruvate <=> L-Tyrosine. L-Tyrosine + 2-Oxoglutarate <=> 3-(4-Hydroxyphenyl)pyruvate + L-Glutamate (R00734, EC 2.6.1.1, 2.6.1.9). Catalysed by aspartate aminotransferase: aspC, AAur_2969, AAur_3909; histidinol-phosphate aminotransferase: hisC, AAur_3894.

## Methionine degradation (module M00035, partly present)
(1) L-Methionine <=> S-Adenosyl-L-methionine. Orthophosphate + Diphosphate + S-Adenosyl-L-methionine <=> ATP + L-Methionine + H2O (R00177, EC 2.5.1.6). Catalysed by S-adenosylmethionine synthetase: metK (AAur_2259).
(2) S-Adenosyl-L-methionine <=> S-Adenosyl-L-homocysteine. Reaction R04858. No gene is listed for this step.
(3) S-Adenosyl-L-homocysteine <=> L-Homocysteine. S-Adenosyl-L-homocysteine + H2O <=> Adenosine + L-Homocysteine (R00192, EC 3.13.2.1). Catalysed by adenosylhomocysteinase: ahcY (AAur_1316).
(4) L-Serine + L-Homocysteine <=> L-Cystathionine. L-Serine + L-Homocysteine <=> L-Cystathionine + H2O (R01290, EC 4.2.1.22). Catalysed by cystathionine beta-synthase: AAur_3038, AAur_3658.

## Homoprotocatechuate degradation, homoprotocatechuate => 2-oxohept-3-enedioate (module M00533, partly present)
(1) 3,4-Dihydroxyphenylacetate <=> 2-Hydroxy-5-carboxymethylmuconate semialdehyde. Reaction R03303. No gene is listed for this step.
(2) 2-Hydroxy-5-carboxymethylmuconate semialdehyde <=> 5-Carboxymethyl-2-hydroxymuconate. 2-Hydroxy-5-carboxymethylmuconate semialdehyde + NAD+ + H2O <=> 5-Carboxymethyl-2-hydroxymuconate + NADH + H+ (R04418, EC 1.2.1.60). Catalysed by 5-carboxymethyl-2-hydroxymuconic-semialdehyde dehydrogenase: hpaE (AAur_3915), hpaE (AAur_pTC20091).
(3) 5-Carboxymethyl-2-hydroxymuconate <=> 5-Carboxy-2-oxohept-3-enedioate. Reaction R04379. No gene is listed for this step.
(4) 5-Carboxy-2-oxohept-3-enedioate <=> 2-Hydroxyhepta-2,4-dienedioate. 5-Carboxy-2-oxohept-3-enedioate <=> 2-Hydroxyhepta-2,4-dienedioate + CO2 (R04380, EC 4.1.1.68). Catalysed by 5-oxopent-3-ene-1,2,5-tricarboxylate decarboxylase / 2-hydroxyhepta-2,4-diene-1,7-dioate isomerase: AAur_3917, AAur_pTC20089.
(5) 2-Hydroxyhepta-2,4-dienedioate <=> 2-Oxohept-3-enedioate. 2-Oxohept-3-enedioate <=> 2-Hydroxyhepta-2,4-dienedioate (R04134, EC 5.3.3.-). Catalysed by 5-oxopent-3-ene-1,2,5-tricarboxylate decarboxylase / 2-hydroxyhepta-2,4-diene-1,7-dioate isomerase: AAur_3917, AAur_pTC20089.

## Isoleucine biosynthesis, pyruvate => 2-oxobutanoate (module M00535, partly present)
(1) Pyruvate <=> (R)-2-Methylmalate. Reaction R07399. No gene is listed for this step.
(2) (R)-2-Methylmalate <=> 2-Methylmaleate. (R)-2-Methylmalate <=> 2-Methylmaleate + H2O (R03896, EC 4.2.1.35). Catalysed by 3-isopropylmalate/(R)-2-methylmalate dehydratase large subunit: leuC; 3-isopropylmalate/(R)-2-methylmalate dehydratase small subunit: leuD.
(3) 2-Methylmaleate <=> D-erythro-3-Methylmalate. 2-Methylmaleate + H2O <=> D-erythro-3-Methylmalate (R03898, EC 4.2.1.35). Catalysed by 3-isopropylmalate/(R)-2-methylmalate dehydratase large subunit: leuC; 3-isopropylmalate/(R)-2-methylmalate dehydratase small subunit: leuD.
(4) D-erythro-3-Methylmalate <=> 2-Oxobutanoate. 2-Oxobutanoate + CO2 + NADH + H+ <=> D-erythro-3-Methylmalate + NAD+ (R00994, EC 1.1.1.85). Catalysed by 3-isopropylmalate dehydrogenase: leuB.

## Guanine ribonucleotide degradation, GMP => Urate (module M00959, partly present)
(1) GMP <=> Guanosine. GMP + H2O <=> Guanosine + Orthophosphate (R01227, EC 3.1.3.5). Catalysed by 5'-nucleotidase: AAur_0843, AAur_pTC10244; 5'-nucleotidase: AAur_0551.
(2) Guanosine <=> Guanine. Guanosine + Orthophosphate <=> Guanine + alpha-D-Ribose 1-phosphate (R02147, EC 2.4.2.1). Catalysed by purine-nucleoside phosphorylase: AAur_1403; purine-nucleoside/S-methyl-5'-thioadenosine phosphorylase / adenosine deaminase: AAur_1714.
(3) Guanine <=> Xanthine. Guanine + H2O <=> Xanthine + Ammonia (R01676, EC 3.5.4.3). Catalysed by guanine deaminase: guaD (AAur_1563), AAur_3398.
(4) Xanthine <=> Urate. Reaction R02103 or R02107. No gene is listed for this step.

## Thiamine salvage pathway, HMP/HET => TMP (module M00899, partly present)
(1) 5-(2-Hydroxyethyl)-4-methylthiazole <=> 4-Methyl-5-(2-phosphooxyethyl)thiazole. Reaction R04448. No gene is listed for this step.
(2) New starting compound: 4-Amino-5-hydroxymethyl-2-methylpyrimidine <=> 4-Amino-2-methyl-5-(phosphooxymethyl)pyrimidine. ATP + 4-Amino-5-hydroxymethyl-2-methylpyrimidine <=> ADP + 4-Amino-2-methyl-5-(phosphooxymethyl)pyrimidine (R03471, EC 2.7.1.49). Catalysed by hydroxymethylpyrimidine/phosphomethylpyrimidine kinase: thiD.
(3) 4-Amino-2-methyl-5-(phosphooxymethyl)pyrimidine <=> 4-Amino-5-hydroxymethyl-2-methylpyrimidine diphosphate. Reaction R04509 (thiD), as in step 7 of module M00895.
(4) 4-Amino-5-hydroxymethyl-2-methylpyrimidine diphosphate + 4-Methyl-5-(2-phosphooxyethyl)thiazole <=> Thiamin monophosphate. 4-Amino-5-hydroxymethyl-2-methylpyrimidine diphosphate + 4-Methyl-5-(2-phosphooxyethyl)thiazole <=> Diphosphate + Thiamin monophosphate (R03223, EC 2.5.1.3). Catalysed by thiamine-phosphate pyrophosphorylase: thiE.

## Glycogen degradation, glycogen => glucose-6P (module M00855, partly present)
(1) Starch <=> D-Glucose 1-phosphate. Starch + Orthophosphate <=> Amylose + D-Glucose 1-phosphate (R02111, EC 2.4.1.1). Catalysed by glycogen phosphorylase: glgP (AAur_0907); glycogen debranching enzyme: glgX (AAur_0904).
(2) D-Glucose 1-phosphate <=> D-Glucose 6-phosphate (R08639, EC 5.4.2.2). Catalysed by phosphoglucomutase: pgm.

## GDP-DDmanHep biosynthesis, sedoheptulose-7P => GDP-DDmanHep (module M01028, partly present)
(1) Sedoheptulose 7-phosphate <=> D-glycero-alpha-D-manno-Heptose 7-phosphate (R09769, EC 5.3.1.28). Catalysed by D-sedoheptulose 7-phosphate isomerase: gmhA, AAur_1098.
(2) D-glycero-alpha-D-manno-Heptose 7-phosphate <=> D-glycero-alpha-D-manno-Heptose 1,7-bisphosphate. Reaction R09770. No gene is listed for this step.
(3) D-glycero-alpha-D-manno-Heptose 1,7-bisphosphate <=> D-glycero-alpha-D-manno-Heptose 1-phosphate. D-glycero-alpha-D-manno-Heptose 1,7-bisphosphate + H2O <=> D-glycero-alpha-D-manno-Heptose 1-phosphate + Orthophosphate (R09771, EC 3.1.3.83). Catalysed by D-glycero-D-manno-heptose 1,7-bisphosphate phosphatase: AAur_0111.
(4) D-glycero-alpha-D-manno-Heptose 1-phosphate <=> GDP-D-glycero-alpha-D-manno-heptose. Reaction R09772. No gene is listed for this step.

## Further reactions
  Acetoacetyl-[acp] <=> (3R)-3-Hydroxybutanoyl-[acyl-carrier protein]. (3R)-3-Hydroxybutanoyl-[acyl-carrier protein] + NADP+ <=> Acetoacetyl-[acp] + NADPH + H+ (R04533, EC 1.1.1.100). Catalysed by 3-oxoacyl-[acyl-carrier protein] reductase: AAur_0961, AAur_1076, fabG, AAur_2141, AAur_2331.
  (3R)-3-Hydroxybutanoyl-[acyl-carrier protein] <=> But-2-enoyl-[acyl-carrier protein]. (3R)-3-Hydroxybutanoyl-[acyl-carrier protein] <=> But-2-enoyl-[acyl-carrier protein] + H2O (R04428, EC 4.2.1.59). Catalysed by 3-hydroxyacyl-[acyl-carrier-protein] dehydratase: fabZ.
  Butyryl-[acp] + Malonyl-[acyl-carrier protein] <=> 3-Oxohexanoyl-[acp]. Butyryl-[acp] + Malonyl-[acyl-carrier protein] <=> 3-Oxohexanoyl-[acp] + CO2 + Acyl-carrier protein (R04952, EC 2.3.1.179). Catalysed by 3-oxoacyl-[acyl-carrier-protein] synthase II: AAur_2438.
  3-Oxohexanoyl-[acp] <=> (3R)-3-Hydroxyhexanoyl-[acyl-carrier protein]. (3R)-3-Hydroxyhexanoyl-[acyl-carrier protein] + NADP+ <=> 3-Oxohexanoyl-[acp] + NADPH + H+ (R04953, EC 1.1.1.100). Catalysed by 3-oxoacyl-[acyl-carrier protein] reductase: AAur_0961, AAur_1076, fabG, AAur_2141, AAur_2331.
  (3R)-3-Hydroxyhexanoyl-[acyl-carrier protein] <=> trans-Hex-2-enoyl-[acp]. (3R)-3-Hydroxyhexanoyl-[acyl-carrier protein] <=> trans-Hex-2-enoyl-[acp] + H2O (R04954, EC 4.2.1.59). Catalysed by 3-hydroxyacyl-[acyl-carrier-protein] dehydratase: fabZ.
  Hexanoyl-[acp] + Malonyl-[acyl-carrier protein] <=> 3-Oxooctanoyl-[acp]. Hexanoyl-[acp] + Malonyl-[acyl-carrier protein] <=> 3-Oxooctanoyl-[acp] + CO2 + Acyl-carrier protein (R04957, EC 2.3.1.179). Catalysed by 3-oxoacyl-[acyl-carrier-protein] synthase II: AAur_2438.
  3-Oxooctanoyl-[acp] <=> (3R)-3-Hydroxyoctanoyl-[acyl-carrier protein]. (3R)-3-Hydroxyoctanoyl-[acyl-carrier protein] + NADP+ <=> 3-Oxooctanoyl-[acp] + NADPH + H+ (R04536, EC 1.1.1.100). Catalysed by 3-oxoacyl-[acyl-carrier protein] reductase: AAur_0961, AAur_1076, fabG, AAur_2141, AAur_2331.
  (3R)-3-Hydroxyoctanoyl-[acyl-carrier protein] <=> trans-Oct-2-enoyl-[acp]. (3R)-3-Hydroxyoctanoyl-[acyl-carrier protein] <=> trans-Oct-2-enoyl-[acp] + H2O (R04537, EC 4.2.1.59). Catalysed by 3-hydroxyacyl-[acyl-carrier-protein] dehydratase: fabZ.
  Octanoyl-[acp] + Malonyl-[acyl-carrier protein] <=> 3-Oxodecanoyl-[acp]. Octanoyl-[acp] + Malonyl-[acyl-carrier protein] <=> 3-Oxodecanoyl-[acp] + CO2 + Acyl-carrier protein (R04960, EC 2.3.1.179). Catalysed by 3-oxoacyl-[acyl-carrier-protein] synthase II: AAur_2438.
  3-Oxodecanoyl-[acp] <=> (3R)-3-Hydroxydecanoyl-[acyl-carrier protein]. (3R)-3-Hydroxydecanoyl-[acyl-carrier protein] + NADP+ <=> 3-Oxodecanoyl-[acp] + NADPH (R04534, EC 1.1.1.100). Catalysed by 3-oxoacyl-[acyl-carrier protein] reductase: AAur_0961, AAur_1076, fabG, AAur_2141, AAur_2331.
  (3R)-3-Hydroxydecanoyl-[acyl-carrier protein] <=> trans-Dec-2-enoyl-[acp]. (3R)-3-Hydroxydecanoyl-[acyl-carrier protein] <=> trans-Dec-2-enoyl-[acp] + H2O (R04535, EC 4.2.1.59). Catalysed by 3-hydroxyacyl-[acyl-carrier-protein] dehydratase: fabZ.
  Decanoyl-[acp] + Malonyl-[acyl-carrier protein] <=> 3-Oxododecanoyl-[acp]. Decanoyl-[acp] + Malonyl-[acyl-carrier protein] <=> 3-Oxododecanoyl-[acp] + CO2 + Acyl-carrier protein (R04963, EC 2.3.1.179). Catalysed by 3-oxoacyl-[acyl-carrier-protein] synthase II: AAur_2438.
  3-Oxododecanoyl-[acp] <=> (3R)-3-Hydroxydodecanoyl-[acyl-carrier protein]. (3R)-3-Hydroxydodecanoyl-[acyl-carrier protein] + NADP+ <=> 3-Oxododecanoyl-[acp] + NADPH + H+ (R04964, EC 1.1.1.100). Catalysed by 3-oxoacyl-[acyl-carrier protein] reductase: AAur_0961, AAur_1076, fabG, AAur_2141, AAur_2331.
  (3R)-3-Hydroxydodecanoyl-[acyl-carrier protein] <=> trans-Dodec-2-enoyl-[acp]. (3R)-3-Hydroxydodecanoyl-[acyl-carrier protein] <=> trans-Dodec-2-enoyl-[acp] + H2O (R04965, EC 4.2.1.59). Catalysed by 3-hydroxyacyl-[acyl-carrier-protein] dehydratase: fabZ.
  Dodecanoyl-[acyl-carrier protein] + Malonyl-[acyl-carrier protein] <=> 3-Oxotetradecanoyl-[acp]. Dodecanoyl-[acyl-carrier protein] + Malonyl-[acyl-carrier protein] <=> 3-Oxotetradecanoyl-[acp] + CO2 + Acyl-carrier protein (R04726, EC 2.3.1.179). Catalysed by 3-oxoacyl-[acyl-carrier-protein] synthase II: AAur_2438.
  3-Oxotetradecanoyl-[acp] <=> (3R)-3-Hydroxytetradecanoyl-[acyl-carrier protein]. (3R)-3-Hydroxytetradecanoyl-[acyl-carrier protein] + NADP+ <=> 3-Oxotetradecanoyl-[acp] + NADPH + H+ (R04566, EC 1.1.1.100). Catalysed by 3-oxoacyl-[acyl-carrier protein] reductase: AAur_0961, AAur_1076, fabG, AAur_2141, AAur_2331.
  (3R)-3-Hydroxytetradecanoyl-[acyl-carrier protein] <=> trans-Tetradec-2-enoyl-[acp]. (3R)-3-Hydroxytetradecanoyl-[acyl-carrier protein] <=> trans-Tetradec-2-enoyl-[acp] + H2O (R04568, EC 4.2.1.59). Catalysed by 3-hydroxyacyl-[acyl-carrier-protein] dehydratase: fabZ.
  Tetradecanoyl-[acp] + Malonyl-[acyl-carrier protein] <=> 3-Oxohexadecanoyl-[acp]. Tetradecanoyl-[acp] + Malonyl-[acyl-carrier protein] <=> 3-Oxohexadecanoyl-[acp] + CO2 + Acyl-carrier protein (R04968, EC 2.3.1.179). Catalysed by 3-oxoacyl-[acyl-carrier-protein] synthase II: AAur_2438.
  3-Oxohexadecanoyl-[acp] <=> (3R)-3-Hydroxypalmitoyl-[acyl-carrier protein]. (3R)-3-Hydroxypalmitoyl-[acyl-carrier protein] + NADP+ <=> 3-Oxohexadecanoyl-[acp] + NADPH + H+ (R04543, EC 1.1.1.100). Catalysed by 3-oxoacyl-[acyl-carrier protein] reductase: AAur_0961, AAur_1076, fabG, AAur_2141, AAur_2331.
  (3R)-3-Hydroxypalmitoyl-[acyl-carrier protein] <=> trans-Hexadec-2-enoyl-[acp]. (3R)-3-Hydroxypalmitoyl-[acyl-carrier protein] <=> trans-Hexadec-2-enoyl-[acp] + H2O (R04544, EC 4.2.1.59). Catalysed by 3-hydroxyacyl-[acyl-carrier-protein] dehydratase: fabZ.
  3-Oxopropanoate <=> 3-Hydroxypropanoate. 3-Hydroxypropanoate + NADP+ <=> 3-Oxopropanoate + NADPH + H+ (R09289, EC 1.1.1.-). Catalysed by 3-hydroxypropanoate dehydrogenase: AAur_0092.
  3-Hydroxypropionyl-CoA <=> Propenoyl-CoA. 3-Hydroxypropionyl-CoA <=> Propenoyl-CoA + H2O (R03045, EC 4.2.1.17). Catalysed by enoyl-CoA hydratase: AAur_0500, AAur_0502.
  Propanoyl-CoA <=> (S)-Methylmalonyl-CoA. ATP + Propanoyl-CoA + HCO3- <=> ADP + Orthophosphate + (S)-Methylmalonyl-CoA (R01859, EC 6.4.1.3). Catalysed by acetyl-CoA/propionyl-CoA/long-chain acyl-CoA carboxylase, biotin carboxylase, biotin carboxyl carrier protein: AAur_0054, accA; propionyl-CoA/long-chain acyl-CoA carboxylase carboxyl transferase subunit: AAur_1418.
  Catechol <=> 2-Hydroxymuconate semialdehyde. Catechol + Oxygen <=> 2-Hydroxymuconate semialdehyde (R00816, EC 1.13.11.2). Catalysed by catechol 2,3-dioxygenase: AAur_2454.
  4-Methylcatechol <=> 2-Hydroxy-5-methyl-cis,cis-muconic semialdehyde. 4-Methylcatechol + Oxygen <=> 2-Hydroxy-5-methyl-cis,cis-muconic semialdehyde (R05295, EC 1.13.11.2). Catalysed by catechol 2,3-dioxygenase: AAur_2454.
  OPC8-CoA <=> trans-2-Enoyl-OPC8-CoA. OPC8-CoA + FAD <=> trans-2-Enoyl-OPC8-CoA + FADH2 (R07888, EC 1.3.3.6). Catalysed by acyl-CoA oxidase: AAur_2138.
  3-Oxo-OPC8-CoA <=> OPC6-CoA. OPC6-CoA + Acetyl-CoA <=> CoA + 3-Oxo-OPC8-CoA (R07891, EC 2.3.1.16). Catalysed by acetyl-CoA acyltransferase: AAur_1796.
  OPC6-CoA <=> trans-2-Enoyl-OPC6-CoA. OPC6-CoA + FAD <=> trans-2-Enoyl-OPC6-CoA + FADH2 (R07892, EC 1.3.3.6). Catalysed by acyl-CoA oxidase: AAur_2138.
  3-Oxo-OPC6-CoA <=> OPC4-CoA. OPC4-CoA + Acetyl-CoA <=> CoA + 3-Oxo-OPC6-CoA (R07895, EC 2.3.1.16). Catalysed by acetyl-CoA acyltransferase: AAur_1796.
  OPC4-CoA <=> trans-2-Enoyl-OPC4-CoA. OPC4-CoA + FAD <=> trans-2-Enoyl-OPC4-CoA + FADH2 (R07896, EC 1.3.3.6). Catalysed by acyl-CoA oxidase: AAur_2138.
  3-Oxo-OPC4-CoA <=> (+)-7-Isojasmonic acid CoA. (+)-7-Isojasmonic acid CoA + Acetyl-CoA <=> CoA + 3-Oxo-OPC4-CoA (R07899, EC 2.3.1.16). Catalysed by acetyl-CoA acyltransferase: AAur_1796.
  2-Oxoglutarate <=> L-Glutamate. L-Glutamate + NADP+ + H2O <=> 2-Oxoglutarate + Ammonia + NADPH + H+ (R00248, EC 1.4.1.13, 1.4.1.4). Catalysed by glutamate dehydrogenase (NADP+): gdhA (AAur_3325); glutamate synthase (NADPH) large chain: gltB (AAur_1842); glutamate synthase (NADPH) small chain: AAur_1843.
  D-Erythrose 4-phosphate + Glycerone phosphate <=> Sedoheptulose 1,7-bisphosphate. Sedoheptulose 1,7-bisphosphate <=> Glycerone phosphate + D-Erythrose 4-phosphate (R01829, EC 4.1.2.13). Catalysed by fructose-bisphosphate aldolase, class II: AAur_0352, fbaA, AAur_1469.
  5'-Methylthioadenosine <=> S-Methyl-5-thio-D-ribose 1-phosphate. 5'-Methylthioadenosine + Orthophosphate <=> Adenine + S-Methyl-5-thio-D-ribose 1-phosphate (R01402, EC 2.4.2.28). Catalysed by purine-nucleoside/S-methyl-5'-thioadenosine phosphorylase / adenosine deaminase: AAur_1714.
  Dolichyl phosphate D-mannose + [Protein]-L-serine <=> (Man)1 (Ser/Thr)1. Dolichyl phosphate D-mannose + [Protein]-L-serine <=> Dolichyl phosphate + G13027 (R07620, EC 2.4.1.109). Catalysed by dolichyl-phosphate-mannose-protein mannosyltransferase: AAur_1329.
  L-2-Aminoadipate <=> 2-Oxoadipate. L-2-Aminoadipate + 2-Oxoglutarate <=> 2-Oxoadipate + L-Glutamate (R01939, EC 2.6.1.39). Catalysed by 2-aminoadipate transaminase: AAur_3885.
  D-Glycerate <=> 2-Phospho-D-glycerate. D-Glycerate + ATP <=> 2-Phospho-D-glycerate + ADP (R08572, EC 2.7.1.165). Catalysed by glycerate 2-kinase: AAur_0070, glxK (AAur_3509), AAur_4150.
  2,5-Diamino-6-(5-phospho-D-ribosylamino)pyrimidin-4(3H)-one <=> 5-Amino-6-(5'-phosphoribosylamino)uracil. 2,5-Diamino-6-(5-phospho-D-ribosylamino)pyrimidin-4(3H)-one + H2O <=> 5-Amino-6-(5'-phosphoribosylamino)uracil + Ammonia (R03459, EC 3.5.4.26). Catalysed by diaminohydroxyphosphoribosylaminopyrimidine deaminase / 5-amino-6-(5-phosphoribosylamino)uracil reductase: ribD (AAur_1826).
  5-Amino-6-(5'-phosphoribosylamino)uracil <=> 5-Amino-6-(5'-phospho-D-ribitylamino)uracil. 5-Amino-6-(5'-phospho-D-ribitylamino)uracil + NADP+ <=> 5-Amino-6-(5'-phosphoribosylamino)uracil + NADPH + H+ (R03458, EC 1.1.1.193). Catalysed by diaminohydroxyphosphoribosylaminopyrimidine deaminase / 5-amino-6-(5-phosphoribosylamino)uracil reductase: ribD.
  5-Amino-6-(1-D-ribitylamino)uracil + L-3,4-Dihydroxybutan-2-one 4-phosphate <=> 6,7-Dimethyl-8-(D-ribityl)lumazine. 5-Amino-6-(1-D-ribitylamino)uracil + L-3,4-Dihydroxybutan-2-one 4-phosphate <=> 6,7-Dimethyl-8-(D-ribityl)lumazine + 2 H2O + Orthophosphate (R04457, EC 2.5.1.78). Catalysed by 6,7-dimethyl-8-ribityllumazine synthase: ribH (AAur_1829).
  6,7-Dimethyl-8-(D-ribityl)lumazine <=> Riboflavin. 2 6,7-Dimethyl-8-(D-ribityl)lumazine <=> Riboflavin + 5-Amino-6-(1-D-ribitylamino)uracil (R00066, EC 2.5.1.9). Catalysed by riboflavin synthase: ribE (AAur_1827).
  Riboflavin <=> FMN. ATP + Riboflavin <=> ADP + FMN (R00549, EC 2.7.1.26). Catalysed by riboflavin kinase / FMN adenylyltransferase: ribF (AAur_1568).
  FMN <=> FAD. ATP + FMN <=> Diphosphate + FAD (R00161, EC 2.7.7.2). Catalysed by riboflavin kinase / FMN adenylyltransferase: ribF.
  2-Methoxy-6-all-trans-polyprenyl-1,4-benzoquinol <=> 5-Methoxy-2-methyl-3-(all-trans-polyprenyl)benzene-1,4-diol. S-Adenosyl-L-methionine + 2-Methoxy-6-all-trans-polyprenyl-1,4-benzoquinol <=> S-Adenosyl-L-homocysteine + 5-Methoxy-2-methyl-3-(all-trans-polyprenyl)benzene-1,4-diol (R09737, EC 2.1.1.201). Catalysed by demethylmenaquinone methyltransferase / 2-methoxy-6-polyprenyl-1,4-benzoquinol methylase: AAur_3102.
  UDP-glucose <=> UDP-glucuronate. UDP-glucose + H2O + 2 NAD+ <=> UDP-glucuronate + 2 NADH + 2 H+ (R00286, EC 1.1.1.22). Catalysed by UDPglucose 6-dehydrogenase: AAur_1182, AAur_3170, AAur_4110.
  Xylitol <=> D-Xylulose. Xylitol + NAD+ <=> D-Xylulose + NADH + H+ (R01896, EC 1.1.1.14). Catalysed by L-iditol 2-dehydrogenase: AAur_3587.
  D-Xylulose <=> D-Xylulose 5-phosphate. ATP + D-Xylulose <=> ADP + D-Xylulose 5-phosphate (R01639, EC 2.7.1.17). Catalysed by xylulokinase: xylB (AAur_3707).
  trans-Cinnamate <=> cis-3-(3-Carboxyethenyl)-3,5-cyclohexadiene-1,2-diol. trans-Cinnamate + Oxygen + NADH + H+ <=> cis-3-(3-Carboxyethenyl)-3,5-cyclohexadiene-1,2-diol + NAD+ (R06783, EC 1.14.12.19). Catalysed by 3-phenylpropionate/trans-cinnamate dioxygenase ferredoxin reductase component: AAur_1360, AAur_2711; 3-phenylpropionate/trans-cinnamate dioxygenase ferredoxin component: AAur_2106.
  L-Galactose <=> L-Galactono-1,4-lactone. L-Galactose + NAD+ <=> L-Galactono-1,4-lactone + NADH + H+ (R07675, EC 1.1.1.122). Catalysed by D-threo-aldose 1-dehydrogenase: AAur_0340, AAur_3798.
  Oxaloacetate <=> L-Aspartate. L-Aspartate + 2-Oxoglutarate <=> Oxaloacetate + L-Glutamate (R00355, EC 2.6.1.1). Catalysed by aspartate aminotransferase: aspC, AAur_2969, AAur_3909.
  Pyruvate <=> L-Alanine. L-Alanine + 2-Oxoglutarate <=> Pyruvate + L-Glutamate (R00258, EC 2.6.1.2). Catalysed by alanine-synthesizing transaminase: AAur_2813, AAur_3618.
  (6Z,9Z,12Z,15Z,18Z,21Z)-Tetracosahexaenoyl-CoA => (2E,6Z,9Z,12Z,15Z,18Z,21Z)-Tetracosaheptaenoyl-CoA. (6Z,9Z,12Z,15Z,18Z,21Z)-Tetracosahexaenoyl-CoA + Oxygen <=> (2E,6Z,9Z,12Z,15Z,18Z,21Z)-Tetracosaheptaenoyl-CoA + Hydrogen peroxide (R07934, EC 1.3.3.6). Catalysed by acyl-CoA oxidase: AAur_2138.
  (6Z,9Z,12Z,15Z,18Z)-Tetracosapentaenoyl-CoA => (2E,6Z,9Z,12Z,15Z,18Z)-Tetracosahexaenoyl-CoA. (6Z,9Z,12Z,15Z,18Z)-Tetracosapentaenoyl-CoA + Oxygen <=> (2E,6Z,9Z,12Z,15Z,18Z)-Tetracosahexaenoyl-CoA + Hydrogen peroxide (R07950, EC 1.3.3.6). Catalysed by acyl-CoA oxidase: AAur_2138.
  Anthraniloyl-CoA <=> 2-Methylquinolin-4-ol. Anthraniloyl-CoA + 2 Malonyl-CoA <=> 2-Methylquinolin-4-ol + 3 CO2 + 3 CoA (R12049, EC 2.3.1.-). Catalysed by acyl carrier protein: AAur_2332, AAur_2437.
  Indoleglycerol phosphate <=> Indole. Indoleglycerol phosphate <=> Indole + D-Glyceraldehyde 3-phosphate (R02340, EC 4.2.1.20). Catalysed by tryptophan synthase alpha chain: trpA; tryptophan synthase beta chain: trpB.
  7,8-Dihydroneopterin 3'-triphosphate <=> 6-Carboxy-5,6,7,8-tetrahydropterin. 7,8-Dihydroneopterin 3'-triphosphate + H2O <=> 6-Carboxy-5,6,7,8-tetrahydropterin + Acetaldehyde + Triphosphate (R09959, EC 4.1.2.50). Catalysed by 6-pyruvoyltetrahydropterin/6-carboxytetrahydropterin synthase: AAur_0790.
  Acetate <=> Acetyl-CoA. ATP + Acetate + CoA <=> AMP + Diphosphate + Acetyl-CoA (R00235, EC 6.2.1.1). Catalysed by acetyl-CoA synthetase: AAur_0509, acsA (AAur_1375), acsA (AAur_3353), acsA (AAur_pTC20189).
  L-Gulonate <=> L-Gulono-1,4-lactone. L-Gulono-1,4-lactone + H2O <=> L-Gulonate (R02933, EC 3.1.1.17). Catalysed by gluconolactonase: gnl (AAur_0566).
  2-Oxo-3-hydroxy-4-phosphobutanoate <=> O-Phospho-4-hydroxy-L-threonine. O-Phospho-4-hydroxy-L-threonine + 2-Oxoglutarate <=> 2-Oxo-3-hydroxy-4-phosphobutanoate + L-Glutamate (R05085, EC 2.6.1.52). Catalysed by phosphoserine aminotransferase: AAur_1016.
  Thiamin monophosphate <=> Thiamine. Thiamin monophosphate + H2O <=> Thiamine + Orthophosphate (R02135, EC 3.1.3.100). Catalysed by ribosome biogenesis GTPase / thiamine phosphate phosphatase: AAur_2644, rsgA (AAur_2818).
  2-trans,6-trans-Farnesal <=> Farnesoic acid. 2-trans,6-trans-Farnesal + NAD+ + H2O <=> Farnesoic acid + NADH + H+ (R08146, EC 1.2.1.3). Catalysed by aldehyde dehydrogenase (NAD+): AAur_0581, AAur_0746, AAur_1925, AAur_3070, AAur_4011, AAur_pTC20215.
  3-Ureidopropionate <=> beta-Alanine. 3-Ureidopropionate + H2O <=> beta-Alanine + CO2 + Ammonia (R00905, EC 3.5.1.6). Catalysed by beta-ureidopropionase: AAur_0343; beta-ureidopropionase / N-carbamoyl-L-amino-acid hydrolase: AAur_0749.
  (R)-3-Ureidoisobutyrate <=> (R)-3-Amino-2-methylpropanoate. (R)-3-Ureidoisobutyrate + H2O <=> (R)-3-Amino-2-methylpropanoate + CO2 + Ammonia (R04666, EC 3.5.1.6). Catalysed by beta-ureidopropionase: AAur_0343; beta-ureidopropionase / N-carbamoyl-L-amino-acid hydrolase: AAur_0749.
  L-Threonine <=> 2-Oxobutanoate. L-Threonine <=> 2-Oxobutanoate + Ammonia (R00996, EC 4.3.1.19). Catalysed by threonine dehydratase: ilvA, AAur_3725.
  (Gal)1 (GlcNAc)2 (S)1 <=> (Gal)1 (GlcNAc)1 (S)1. G13074 + H2O <=> G01391 + N-Acetyl-D-glucosamine (R07809, EC 3.2.1.52). Catalysed by hexosaminidase: nahA (AAur_0928), nahA (AAur_4089).
  (Gal)1 (GlcNAc)2 (S)2 <=> (Gal)1 (GlcNAc)1 (S)1. G13073 + H2O <=> G01391 + N-Acetyl-D-glucosamine 6-sulfate (R07810, EC 3.2.1.52). Catalysed by hexosaminidase: nahA.
  7,8-Dihydroneopterin 3'-triphosphate <=> 6-Pyruvoyltetrahydropterin. 7,8-Dihydroneopterin 3'-triphosphate <=> 6-Pyruvoyltetrahydropterin + Triphosphate (R04286, EC 4.2.3.12). Catalysed by 6-pyruvoyltetrahydropterin/6-carboxytetrahydropterin synthase: AAur_0790.
  Ammonia <=> L-Glutamine. ATP + L-Glutamate + Ammonia <=> ADP + Orthophosphate + L-Glutamine (R00253, EC 6.3.1.2). Catalysed by glutamine synthetase: glnA (AAur_1731), glnA (AAur_1744), ipuC (AAur_pTC10069), ipuC (AAur_pTC20213).
  Very-long-chain acyl-CoA <=> Very-long-chain alpha-carboxyacyl-CoA. ATP + Very-long-chain acyl-CoA + HCO3- <=> ADP + Orthophosphate + Very-long-chain alpha-carboxyacyl-CoA (R13256, EC 6.4.1.-). Catalysed by acetyl-CoA/propionyl-CoA/long-chain acyl-CoA carboxylase, biotin carboxylase, biotin carboxyl carrier protein: AAur_0054, accA; propionyl-CoA/long-chain acyl-CoA carboxylase carboxyl transferase subunit: AAur_1418.
  (2R)-3-Sulfolactate <=> 3-Sulfopyruvate. (2R)-3-Sulfolactate + NAD+ <=> 3-Sulfopyruvate + NADH + H+ (R07136, EC 1.1.1.37). Catalysed by malate dehydrogenase: mdh.
  Propanoyl-CoA <=> Propenoyl-CoA. Propanoyl-CoA + Oxygen <=> Propenoyl-CoA + Hydrogen peroxide (R12356, EC 1.3.3.6). Catalysed by acyl-CoA oxidase: AAur_2138.
  3-Oxopropanoate <=> Acetyl-CoA. 3-Oxopropanoate + CoA + NAD+ <=> Acetyl-CoA + CO2 + NADH + H+ (R00705, EC 1.2.1.18, 1.2.1.27). Catalysed by malonate-semialdehyde dehydrogenase (acetylating) / methylmalonate-semialdehyde dehydrogenase: mmsA (AAur_0499), mmsA (AAur_1941), mmsA (AAur_1980).
  3-Oxopropanoate <=> Acetyl-CoA. 3-Oxopropanoate + CoA + NADP+ <=> Acetyl-CoA + CO2 + NADPH + H+ (R00706, EC 1.2.1.18). Catalysed by malonate-semialdehyde dehydrogenase (acetylating) / methylmalonate-semialdehyde dehydrogenase: mmsA.
  L-Ribulose 5-phosphate <=> D-Xylulose 5-phosphate (R05850, EC 5.1.3.4). Catalysed by L-ribulose-5-phosphate 4-epimerase: araD (AAur_3710).
  D-Galacturonate <=> D-Tagaturonate (R01983, EC 5.3.1.12). Catalysed by glucuronate isomerase: uxaC.
  Acetoacetate <=> (R)-3-Hydroxybutanoate. (R)-3-Hydroxybutanoate + NAD+ <=> Acetoacetate + NADH + H+ (R01361, EC 1.1.1.30). Catalysed by 3-hydroxybutyrate dehydrogenase: bdh (AAur_0392).
  3-Aminopropanal <=> beta-Alanine. 3-Aminopropanal + NAD+ + H2O <=> beta-Alanine + NADH + H+ (R00904, EC 1.2.1.3). Catalysed by aldehyde dehydrogenase (NAD+): AAur_0581, AAur_0746, AAur_1925, AAur_3070, AAur_4011, AAur_pTC20215.
  8-Amino-7-(carboxyamino)nonanoate <=> Dethiobiotin. 8-Amino-7-(carboxyamino)nonanoate + ATP <=> Dethiobiotin + ADP + Orthophosphate (R12934, EC 6.3.3.3). Catalysed by dethiobiotin synthetase: bioD.
  CDP-4-dehydro-6-deoxy-D-glucose <=> CDP-4-dehydro-3,6-dideoxy-D-glucose. CDP-4-dehydro-3,6-dideoxy-D-glucose + NAD+ + H2O <=> CDP-4-dehydro-6-deoxy-D-glucose + NADH + H+ (R03391, EC 1.17.1.1). Catalysed by CDP-4-dehydro-6-deoxyglucose reductase, E3: AAur_pTC10250.
  CDP-4-dehydro-6-deoxy-D-glucose <=> CDP-4-dehydro-3,6-dideoxy-D-glucose. CDP-4-dehydro-3,6-dideoxy-D-glucose + NADP+ + H2O <=> CDP-4-dehydro-6-deoxy-D-glucose + NADPH + H+ (R03392, EC 1.17.1.1). Catalysed by CDP-4-dehydro-6-deoxyglucose reductase, E3: AAur_pTC10250.
  L-Glutamate + L-Cysteine <=> gamma-L-Glutamyl-L-cysteine. ATP + L-Glutamate + L-Cysteine <=> ADP + Orthophosphate + gamma-L-Glutamyl-L-cysteine (R00894, EC 6.3.2.2). Catalysed by glutamate---cysteine ligase / carboxylate-amine ligase: AAur_0300, AAur_2882, AAur_3665.
  UDP-N-acetyl-2-amino-2-deoxy-D-glucuronate <=> UDP-2-acetamido-2-deoxy-alpha-D-ribo-hex-3-uluronate. UDP-N-acetyl-2-amino-2-deoxy-D-glucuronate + NAD+ <=> UDP-2-acetamido-2-deoxy-alpha-D-ribo-hex-3-uluronate + NADH + H+ (R10140, EC 1.1.1.335). Catalysed by UDP-N-acetyl-2-amino-2-deoxyglucuronate dehydrogenase: AAur_0525.
  UDP-2-acetamido-3-amino-2,3-dideoxy-alpha-D-glucuronate <=> UDP-2,3-diacetamido-2,3-dideoxy-alpha-D-glucuronate. Acetyl-CoA + UDP-2-acetamido-3-amino-2,3-dideoxy-alpha-D-glucuronate <=> CoA + UDP-2,3-diacetamido-2,3-dideoxy-alpha-D-glucuronate (R10100, EC 2.3.1.201). Catalysed by UDP-2-acetamido-3-amino-2,3-dideoxy-glucuronate N-acetyltransferase: AAur_2679.
  Decaprenol phosphate + UDP-N-acetyl-D-glucosamine <=> GlcNAc-pyrophosphoryldecaprenol. UDP-N-acetyl-D-glucosamine + Decaprenol phosphate <=> UMP + GlcNAc-pyrophosphoryldecaprenol (R12075, EC 2.7.8.35). Catalysed by UDP-GlcNAc:undecaprenyl-phosphate/decaprenyl-phosphate GlcNAc-1-phosphate transferase: AAur_2602.
  Glycolipid 4 <=> Glycolipid 5. UDP-alpha-D-galactofuranose + Glycolipid 4 <=> UDP + Glycolipid 5 (R12080, EC 2.4.1.288). Catalysed by galactofuranosylgalactofuranosylrhamnosyl-N-acetylglucosaminyl-diphospho-decaprenol beta-1,5/1,6-galactofuranosyltransferase: AAur_2675.
  1D-myo-Inositol 3-phosphate <=> myo-Inositol. 1D-myo-Inositol 3-phosphate + H2O <=> myo-Inositol + Orthophosphate (R01187, EC 3.1.3.25). Catalysed by myo-inositol-1(or 4)-monophosphatase: AAur_1040, suhB (AAur_1435).
  Agmatine <=> Putrescine. Agmatine + H2O <=> Putrescine + Urea (R01157, EC 3.5.3.11). Catalysed by agmatinase: AAur_3785.
  N4-Acetylaminobutanal <=> 4-Acetamidobutanoate. N4-Acetylaminobutanal + NAD+ + H2O <=> 4-Acetamidobutanoate + NADH + H+ (R05050, EC 1.2.1.3). Catalysed by aldehyde dehydrogenase (NAD+): AAur_0581, AAur_0746, AAur_1925, AAur_3070, AAur_4011, AAur_pTC20215.
  gamma-Glutamyl-gamma-aminobutyraldehyde <=> 4-(L-gamma-Glutamylamino)butanoate. gamma-Glutamyl-gamma-aminobutyraldehyde + NAD+ + H2O <=> 4-(L-gamma-Glutamylamino)butanoate + NADH + H+ (R07417, EC 1.2.1.99). Catalysed by 4-(gamma-glutamylamino)butanal dehydrogenase: AAur_0581, AAur_0650.
  gamma-Glutamyl-gamma-aminobutyraldehyde <=> 4-(L-gamma-Glutamylamino)butanoate. gamma-Glutamyl-gamma-aminobutyraldehyde + NADP+ + H2O <=> 4-(L-gamma-Glutamylamino)butanoate + NADPH + H+ (R07418, EC 1.2.1.99). Catalysed by 4-(gamma-glutamylamino)butanal dehydrogenase: AAur_0581, AAur_0650.
  Sulfate <=> Adenylyl sulfate. ATP + Sulfate <=> Diphosphate + Adenylyl sulfate (R00529, EC 2.7.7.4). Catalysed by sulfate adenylyltransferase subunit 1: cysN (AAur_3090); sulfate adenylyltransferase subunit 2: cysD (AAur_3091).
